One subsystem of W291_S157.asm1 (Gibbons-Lab/2023_cdiff_venturelli), a genome-scale metabolic model of an organism or community that the file does not name: 9 reactions and 17 genes.
The model file names no subsystems; reactions are grouped by the subsystem or pathway that their identifiers have in BiGG, VMH, KEGG or MetaCyc, so a group may be only a fragment of its pathway.

1. 6PHBG_2
   Cellobiose 6 phosphate C12H21O14P + H2O → D-Glucose 6-phosphate + D-Glucose + 2 H+  (cytosol)
   Genes: W291_S157_k141_142_241 or W291_S157_k141_142_57 or W291_S157_k141_142_63 or W291_S157_k141_142_92 or W291_S157_k141_94_41

2. Beta-fructofuranosidase
   H2O + Alpha,alpha'-Trehalose 6-phosphate ⇌ D-Fructose + D-Glucose 6-phosphate  (cytosol)
   Genes: W291_S157_k141_130_212

3. Maltose 6  phosphate glucosidase, EC 3.2.1.122
   H2O + Maltose 6'-phosphate ⇌ D-Glucose 6-phosphate + D-Glucose  (cytosol)
   Genes: W291_S157_k141_126_27 or W291_S157_k141_142_127 or W291_S157_k141_142_57 or W291_S157_k141_18_11

4. Beta-glucosidase, EC 3.2.1.21, 3.2.1.74
   Cellobiose + H2O ⇌ 2 D-Glucose  (cytosol)
   Genes: W291_S157_k141_18_56

5. FFSD_2
   H2O + Sucrose 6-phosphate → Beta-D-fructose + D-Glucose 6-phosphate  (cytosol)
   Genes: W291_S157_k141_89_17

6. Alpha glucosidase, EC 3.2.1.20
   H2O + Maltose → 2 D-Glucose  (cytosol)
   Genes: W291_S157_k141_142_116 or W291_S157_k141_94_90

7. Maltose phosphorylase, EC 2.4.1.8
   Maltose + Phosphate → Beta D Glucose 1 phosphate + D-Glucose  (cytosol)
   Genes: W291_S157_k141_114_113

8. PGMT_2
   Beta D Glucose 1 phosphate → D-Glucose 6-phosphate  (cytosol)
   Genes: W291_S157_k141_114_114 or W291_S157_k141_142_59

9. MNXR86162
   Maltose + Phosphate → H2O + Maltose 6'-phosphate  (cytosol)
   Genes: W291_S157_k141_115_110

Genes: W291_S157_k141_142_241, W291_S157_k141_142_57, W291_S157_k141_142_63, W291_S157_k141_142_92, W291_S157_k141_94_41, W291_S157_k141_18_56, W291_S157_k141_130_212, W291_S157_k141_89_17, W291_S157_k141_126_27, W291_S157_k141_142_127, W291_S157_k141_18_11, W291_S157_k141_142_116, W291_S157_k141_94_90, W291_S157_k141_114_113, W291_S157_k141_115_110, W291_S157_k141_114_114, W291_S157_k141_142_59

Subsystem: Starch and sucrose metabolism